Streptococcus_criceti_MAG_01_testmultiplegenomes (TheMEMOLab/SalmonMicrobialGenomeAtlas_SMGA), a genome-scale metabolic model of Streptococcus criceti: subsystems with one or two reactions

Aminobenzoate degradation
1. Acylamide aminohydrolase
   Benzamide + H2O -> benzoate + Ammonium  (cytosol)
   Genes: Streptococcus_criceti_MAG_01__testmultiplegenomes.RAST.CDS.2356

Benzoate degradation
1. 4-carboxymuconolactone decarboxylase, EC 4.1.1.44
   2-Carboxy-2,5-dihydro-5-oxofuran-2-acetate + H+ -> 5-Oxo-4,5-dihydrofuran-2-acetate + CO2  (cytosol)
   Genes: Streptococcus_criceti_MAG_01__testmultiplegenomes.RAST.CDS.2012

Nucleotide sugar metabolism
1. Glucose-1-Phosphate Thymidylyltransferase, EC 2.7.7.24
   dTTP + D-Glucose 1-phosphate + H+ -> dTDP-glucose(2-) + Diphosphate  (cytosol)
   Genes: Streptococcus_criceti_MAG_01__testmultiplegenomes.RAST.CDS.271
2. DTDPglucose 4, 6-Dehydratase, EC 4.2.1.46
   dTDP-glucose(2-) -> dTDP-4-dehydro-6-deoxy-alpha-D-glucose(2-) + H2O  (cytosol)
   Genes: Streptococcus_criceti_MAG_01__testmultiplegenomes.RAST.CDS.273 or Streptococcus_criceti_MAG_01__testmultiplegenomes.RAST.CDS.2151

Miscellaneous
1. Carboxylic Acid Dissociation
   CO2 + H2O <-> H+ + Bicarbonate  (cytosol)
   Genes: Streptococcus_criceti_MAG_01__testmultiplegenomes.RAST.CDS.2197

Inorganic ion metabolism
1. Hg:NADP+ oxidoreductase
   Mercury + NADP+ <-> H+ + Hg2+ + NADPH  (cytosol)
   Genes: Streptococcus_criceti_MAG_01__testmultiplegenomes.RAST.CDS.1488

Biosynthesis of siderophore group nonribosomal peptides
1. isochorismatase, EC 3.3.2.1
   H2O + Isochorismate -> 2,3-Dihydro-2,3-dihydroxybenzoate + Pyruvate  (cytosol)
   Genes: Streptococcus_criceti_MAG_01__testmultiplegenomes.RAST.CDS.1558

Propanoate metabolism
1. 2-Oxobutanoate formate lyase, EC 2.3.1, 2.3.1.54
   2-Oxobutanoate + CoA -> Formate + Propanoyl-CoA  (cytosol)
   Genes: Streptococcus_criceti_MAG_01__testmultiplegenomes.RAST.CDS.1661
2. Phosphate acetyltransferase, EC 2.3.1.222, 2.3.1.8
   phosphate + Propanoyl-CoA -> CoA + Propanoyl phosphate  (cytosol)
   Genes: Streptococcus_criceti_MAG_01__testmultiplegenomes.RAST.CDS.876

Histone phosphorylation
1. Protein-N(pai)-phosphohistidine:sugar N(pai)-phosphotransferase
   H+ + Protein N-pros-phosphohistidine + L-Sorbose <-> Protein histidine + L-Sorbose 1-phosphate  (cytosol)
   Genes: Streptococcus_criceti_MAG_01__testmultiplegenomes.RAST.CDS.256 or Streptococcus_criceti_MAG_01__testmultiplegenomes.RAST.CDS.753
2. Protein-N(pai)-phosphohistidine:sugar N(pai)-phosphotransferase
   galactitol + Protein N-pros-phosphohistidine -> Galactitol 1-phosphate + Protein histidine  (cytosol)
   Genes: Streptococcus_criceti_MAG_01__testmultiplegenomes.RAST.CDS.916 or Streptococcus_criceti_MAG_01__testmultiplegenomes.RAST.CDS.915 or (Streptococcus_criceti_MAG_01__testmultiplegenomes.RAST.CDS.698 or Streptococcus_criceti_MAG_01__testmultiplegenomes.RAST.CDS.917) or (Streptococcus_criceti_MAG_01__testmultiplegenomes.RAST.CDS.759 or Streptococcus_criceti_MAG_01__testmultiplegenomes.RAST.CDS.754 or Streptococcus_criceti_MAG_01__testmultiplegenomes.RAST.CDS.1573 or Streptococcus_criceti_MAG_01__testmultiplegenomes.RAST.CDS.1221) or Streptococcus_criceti_MAG_01__testmultiplegenomes.RAST.CDS.1194

Oxidative phosphorylation
1. Inorganic Diphosphatase, EC 3.6.1.1
   H2O + Diphosphate -> H+ + 2 phosphate  (cytosol)
   Genes: Streptococcus_criceti_MAG_01__testmultiplegenomes.RAST.CDS.852

Lipoate metabolism
1. RE1944, EC 2.7.7.63, 6.3.1.20
   ATP + Lipoate <-> lipoyl-AMP(1-) + Diphosphate  (cytosol)
   Genes: Streptococcus_criceti_MAG_01__testmultiplegenomes.RAST.CDS.1504

Selenoamino acid metabolism
1. Selenomethionine Adenosyltransferase, EC 2.5.1.6
   ATP + H2O + selenomethionine -> phosphate + Diphosphate + Se-Adenosylselenomethionine  (cytosol)
   Genes: Streptococcus_criceti_MAG_01__testmultiplegenomes.RAST.CDS.1187

ROS detoxification
1. Superoxide Dismutase, EC 1.15.1.1
   2 H+ + 2 superoxide -> Hydrogen peroxide + O2  (cytosol)
   Genes: Streptococcus_criceti_MAG_01__testmultiplegenomes.RAST.CDS.157

Thiamine metabolism
1. Thiamin Pyrophosphokinase (Ec 2.7.6.2)
   ATP + Thiamin -> AMP + H+ + Thiamine diphosphate  (cytosol)
   Genes: Streptococcus_criceti_MAG_01__testmultiplegenomes.RAST.CDS.2241

Others
1. Peptide-methionine thioredoxin-disulfide S-oxidoreductase
   H2O + Peptide-L-methionine + Oxidized thioredoxin <-> Peptide-L-methionine (R)-S-oxide + Reduced thioredoxin  (cytosol)
   Genes: Streptococcus_criceti_MAG_01__testmultiplegenomes.RAST.CDS.1011 or Streptococcus_criceti_MAG_01__testmultiplegenomes.RAST.CDS.1010

Sulfur metabolism
1. Thioredoxin reductase (EC 1.8.1.9)
   H+ + NADPH + Oxidized thioredoxin <-> NADP+ + Reduced thioredoxin  (cytosol)
   Genes: Streptococcus_criceti_MAG_01__testmultiplegenomes.RAST.CDS.2007 or Streptococcus_criceti_MAG_01__testmultiplegenomes.RAST.CDS.1642